One subsystem of SRR9220455.asm1 (Gibbons-Lab/2021_microbiome_course_data), a genome-scale metabolic model of an organism or community that the file does not name: 20 reactions and 42 genes.
The model file names no subsystems; reactions are grouped by the subsystem or pathway that their identifiers have in BiGG, VMH, KEGG or MetaCyc, so a group may be only a fragment of its pathway.

- Acetate + ATP <=> Acetyl-adenylate + Diphosphate in the cytosol. AADb, encoded by k141_33_64.
- Acetyl-adenylate + CoA <=> Acetyl-CoA + AMP in the cytosol. AADa, encoded by k141_33_64.
- Acetaldehyde + CoA + NAD+ <=> Acetyl-CoA + H+ + NADH in the cytosol. Acetaldehyde dehydrogenase (acetylating) (EC 1.2.1.10), encoded by k141_102_188 or k141_109_67 or k141_22_74 or k141_65_113.
- Acetyl-CoA + Phosphate <=> Acetyl phosphate + CoA in the cytosol. Phosphotransacetylase (EC 2.3.1.8), encoded by k141_102_191 or k141_102_196 or k141_102_47.
- Acetate + ATP <=> Acetyl phosphate + ADP in the cytosol. Acetate kinase (EC 2.7.2.1, 2.7.2.15), encoded by k141_102_46 or k141_28_120 or k141_65_14.
- Acetate + Succinyl-CoA <=> Acetyl-CoA + Succinate in the cytosol. Succinyl-CoA:acetate CoA transferase (EC 2.8.3.18), encoded by k141_65_234.
- Hydroxy ethyl Thiamin diphosphate + Lipoamide <=> S-Acetyldihydrolipoamide + Thiamine diphosphate in the cytosol. 2-alpha-Hydroxyethylthiamine diphosphate lipoamide, encoded by k141_89_286.
- Acetate + ATP + CoA => Acetyl-CoA + AMP + Diphosphate in the cytosol. Acetyl-CoA synthetase (EC 6.2.1.1), encoded by k141_113_4 or k141_33_64.
- L-Lactaldehyde + NAD+ <=> H+ + Methylglyoxal + NADH in the cytosol. Alcohol dehydrogenase (L-lactaldehyde) (EC 1.1.1.21, 1.1.1.6, 1.1.1.78), encoded by k141_122_186 or k141_65_121.
- Acetol cytosol + H+ + NADPH => (S)-Propane-1,2-diol + NADP+ in the cytosol. Aldose reductase (acetol), encoded by k141_22_74 or k141_65_112.
- FAD + L-Malate => FADH2 + Oxaloacetate in the cytosol. (S)-Malate:(acceptor) oxidoreductase (EC 1.1.5.4), encoded by k141_17_42.
- H+ + Oxaloacetate => CO2 + Pyruvate in the cytosol. Oxaloacetate decarboxylase (EC 1.1.1.38, 1.1.1.40, 4.1.1.3), encoded by k141_102_196 or k141_28_119.
- D-Lactate + NAD+ <=> H+ + NADH + Pyruvate in the cytosol. D-lactate dehydrogenase (EC 1.1.1.28), encoded by k141_17_118 or k141_65_149 or k141_98_66.
- CoA + Pyruvate => Acetyl-CoA + Formate in the cytosol. Pyruvate formate lyase (EC 2.3.1.54), encoded by k141_113_9 or k141_124_36 or k141_36_85 or (k141_113_9 and k141_124_35) or (k141_124_35 and k141_124_36) or (k141_124_35 and k141_65_15) or (k141_31_65 and k141_31_66) or (k141_31_65 and k141_36_85) or (k141_36_85 and k141_36_86) or (k141_113_9 and k141_124_35 and k141_124_36).
- CoA + Flavodoxin (oxidized) - obsolete + H+ + Pyruvate => Acetyl-CoA + CO2 + Flavodoxin (reduced) - obsolete in the cytosol. Pyruvate flavodoxin oxidoreductase (EC 1.2.7.-, 1.2.7.1), encoded by (k141_27_92 and k141_98_69) or (k141_65_260 and k141_98_69).
- Reduced glutathione + D-Lactaldehyde + NAD+ <=> H+ + (R)-S-Lactoylglutathione + NADH in the cytosol. D-Lactaldehyde NAD+ oxidoreductase (glutathione-formylating), encoded by k141_122_186.
- 2 Ferricytochrome c C42H52FeN8O6S2 + L-Lactate => 2 Ferrocytochrome c C42H53FeN8O6S2 + Pyruvate in the cytosol. L LACD, encoded by k141_95_80.
- ATP [cytosol] + H2O [cytosol] + Sodium [cytosol] => ADP [cytosol] + H+ [cytosol] + Sodium [extracellular space] + Phosphate [cytosol]. Sodium transport out via ABC system (EC 3.6.3.15, 3.6.3.7), encoded by k141_34_45.
- Acetaldehyde + H+ + NADH <=> Ethanol + NAD+ in the cytosol. Alcohol dehydrogenase  reverse rxn  acetaldehyde   ethanol (EC 1.1.1.1, 1.1.1.71), encoded by k141_102_283 or k141_109_42 or k141_119_21 or k141_122_186 or k141_26_16 or k141_33_45 or k141_95_95.
- Ethanol + NAD+ <=> Acetaldehyde + H+ + NADH in the cytosol. Alcohol dehydrogenase (ethanol) (EC 1.1.1.1, 1.1.1.71), encoded by k141_102_186 or k141_122_186 or k141_22_74 or k141_26_16 or k141_95_95.

Genes: k141_33_64, k141_102_188, k141_109_67, k141_22_74, k141_65_113, k141_102_46, k141_28_120, k141_65_14, k141_89_286, k141_113_4, k141_122_186, k141_65_121, k141_102_283, k141_109_42, k141_119_21, k141_26_16, k141_33_45, k141_95_95, k141_102_186, k141_65_112, k141_17_42, k141_17_118, k141_65_149, k141_98_66, k141_95_80, k141_34_45, k141_102_196, k141_28_119, k141_113_9, k141_124_36, k141_36_85, k141_124_35, k141_65_15, k141_31_65, k141_31_66, k141_36_86, k141_27_92, k141_98_69, k141_65_260, k141_102_191, k141_102_47, k141_65_234

Subsystem: Pyruvate metabolism